Cardiolipin Biosynthesis CL(22:5(7Z,10Z,13Z,16Z,19Z)/22:5(7Z,10Z,13Z,16Z,19Z)/14:0/22:5(7Z,10Z,13Z,16Z,19Z)) (SMP0342186)

Organism: Mus musculus
Category: Metabolite Pathway / Metabolic

Description:
Cardiolipin (CL) is an important component of the inner mitochondrial membrane where it constitutes about 20% of the total lipid composition. It is essential for the optimal function of numerous enzymes that are involved in mitochondrial energy metabolism (Wikipedia). Cardiolipin biosynthesis occurs mainly in the mitochondria, but there also exists an alternative synthesis route for CDP-diacylglycerol that takes place in the endoplasmic reticulum. This second route may supplement this pathway. All membrane-localized enzymes are coloured dark green in the image. First, dihydroxyacetone phosphate (or glycerone phosphate) from glycolysis is used by the cytosolic enzyme glycerol-3-phosphate dehydrogenase [NAD(+)] to synthesize sn-glycerol 3-phosphate. Second, the mitochondrial outer membrane enzyme glycerol-3-phosphate acyltransferase esterifies an acyl-group to the sn-1 position of sn-glycerol 3-phosphate to form 1-acyl-sn-glycerol 3-phosphate (lysophosphatidic acid or LPA). Third, the enzyme 1-acyl-sn-glycerol-3-phosphate acyltransferase converts LPA into phosphatidic acid (PA or 1,2-diacyl-sn-glycerol 3-phosphate) by esterifying an acyl-group to the sn-2 position of the glycerol backbone. PA is then transferred to the inner mitochondrial membrane to continue cardiolipin synthesis. Fourth, magnesium-dependent phosphatidate cytidylyltransferase catalyzes the conversion of PA into CDP-diacylglycerol. Fifth, CDP-diacylglycerol--glycerol-3-phosphate 3-phosphatidyltransferase synthesizes phosphatidylglycerophosphate (PGP). Sixth, phosphatidylglycerophosphatase and protein-tyrosine phosphatase dephosphorylates PGP to form phosphatidylglycerol (PG). Last, cardiolipin synthase catalyzes the synthesis of cardiolipin by transferring a phosphatidyl group from a second CDP-diacylglycerol to PG. It requires a divalent metal cation cofactor.

References:
PMID 3027100, PMID 3755721, PMID 3015943, PMID 1721057, PMID 16682971, PMID 16141072